Biosynthesis of various plant secondary metabolites - Acinetobacter baumannii BJAB0715
KEGG pathway abab00999
Organism: Acinetobacter baumannii BJAB0715 (Prokaryotes > Bacteria > other Gammaproteobacteria > Acinetobacter)
Genes are placed on KEGG's reference pathway by orthology. The organism may not use every step.
Class: Metabolism > Biosynthesis of other secondary metabolites

[Reactions]
* L-Methionine => S-Adenosyl-L-methionine. Orthophosphate + Diphosphate + S-Adenosyl-L-methionine <=> ATP + L-Methionine + H2O (R00177, EC 2.5.1.6). Catalysed by S-adenosylmethionine synthetase: BJAB0715_01748.
* 3-Dehydroshikimate => 3,5-Dehydroshikimate. 3-Dehydroshikimate + NADP+ <=> 3,5-Dehydroshikimate + NADPH + H+ (R12885, EC 1.1.1.25). Catalysed by shikimate dehydrogenase: BJAB0715_03463.
